Pyrimidine catabolism in Salmonella enterica subsp enterica serovar Agona str 55 U 08
Subsystem of AGORA2 Salmonella enterica subsp enterica serovar Agona str 55 U 08, a genome-scale metabolic model of Salmonella enterica subsp enterica serovar Agona str 55 U 08, version 2.01. It holds 16 reactions and 21 genes.

1. ATP:2-deoxy-5-hydroxymethylcytidine-5-diphosphate phosphotransferase (2DOHMC5DPT)
   2-Deoxy-5-hydroxymethylcytidine-5-diphosphate + ATP <-> 2-Deoxy-5-hydroxymethylcytidine-5-triphosphate + ADP  (cytosol)
   Genes: WP_000963846.1

2. Cytosine Deaminase (CSND), EC 3.5.4.1
   cytosine + H2O + H+ -> Ammonium + uracil  (cytosol)
   Genes: WP_001180680.1 or SA55_RS19210

3. Pyrimidine-Nucleoside Phosphorylase (Uracil) (PYNP2r), EC 2.4.2.2, 2.4.2.3
   phosphate + Uridine <-> alpha-D-Ribose 1-phosphate + uracil  (cytosol)
   Genes: WP_000045169.1 or SA55_RS24675 or WP_001182428.1

4. dCTP aminohydrolase (dUMP-forming) (DCTPAH)
   dCTP + 2 H2O -> dUMP + Ammonium + Diphosphate  (cytosol)
   Genes: SA55_RS23280 or WP_000553527.1

5. 5-Nucleotidase (dUMP) (NTD1), EC 3.1.3.5, 3.1.3.89
   dUMP + H2O -> Deoxyuridine + phosphate  (cytosol)
   Genes: (SA55_RS24100 or SA55_RS08935 or SA55_RS18450) or SA55_RS10255

6. Dihydropyrimidinase (5, 6-Dihydrouracil) (DHPM1), EC 3.5.2.2
   5,6-dihydrouracil + H2O -> N-carbamoyl-beta-alaninate + H+  (cytosol)
   Genes: SA55_RS15165

7. Dihydropyrimidinase (Dihydrothymine) (DHPM2), EC 3.5.2.2
   5,6-dihydrothymine + H2O -> 3-Ureidoisobutyrate + H+  (cytosol)
   Genes: SA55_RS15165

8. DUTP Diphosphatase (DUTPDP), EC 3.6.1.-, 3.6.1.23, 3.6.1.9
   dUTP + H2O -> dUMP + H+ + Diphosphate  (cytosol)
   Genes: (WP_000976078.1 or SA55_RS13755) or (WP_001747665.1 or WP_001281933.1 or SA55_RS25970)

9. 5-Methylcytosine aminohydrolase (MCSNAH1r), EC 3.5.4.1
   5-Methylcytosine + H2O + H+ -> Ammonium + Thymine  (cytosol)
   Genes: WP_001180680.1 or SA55_RS19210

10. Thymidine Phosphorylase (TMDPP), EC 2.4.2.2, 2.4.2.4
   phosphate + Thymidine <-> 2-Deoxy-D-ribose 1-phosphate + Thymine  (cytosol)
   Genes: WP_000477840.1 or SA55_RS18765

11. 5-Nucleotidase (UMP) (NTD2), EC 3.1.3.5
   H2O + UMP -> phosphate + Uridine  (cytosol)
   Genes: SA55_RS18450 or SA55_RS08935 or SA55_RS24100

12. 5-Nucleotidase (dCMP) (NTD3), EC 3.1.3.5, 3.1.3.89
   dCMP + H2O -> Deoxycytidine + phosphate  (cytosol)
   Genes: SA55_RS24100 or SA55_RS08935 or SA55_RS18450

13. Deoxycytidine Deaminase (DCYTD), EC 3.5.4.5
   Deoxycytidine + H2O + H+ -> Deoxyuridine + Ammonium  (cytosol)
   Genes: (SA55_RS23280 or WP_000553527.1) or SA55_RS09170

14. 5-Nucleotidase (CMP) (NTD4), EC 3.1.3.5, 3.1.3.91
   CMP + H2O -> Cytidine + phosphate  (cytosol)
   Genes: SA55_RS24100 or SA55_RS08935 or SA55_RS18450

15. Cytidine Deaminase (CYTD), EC 3.5.4.5
   Cytidine + H2O + H+ -> Ammonium + Uridine  (cytosol)
   Genes: (SA55_RS23280 or WP_000553527.1) or SA55_RS09170

16. 5-Nucleotidase (dTMP) (NTD5), EC 3.1.3.35, 3.1.3.5, 3.1.3.89
   dTMP + H2O -> phosphate + Thymidine  (cytosol)
   Genes: SA55_RS18450 or SA55_RS08935 or SA55_RS24100